Organism: Bos taurus
Category: Metabolic

Summary:
A triglyceride (TG, triacylglycerol, TAG, or triacylglyceride) is an ester derived from glycerol and three fatty acids. Triglycerides are the main constituents of body fat in humans and other animals, as well as vegetable fat. They are also present in the blood to enable the bidirectional transference of adipose fat and blood glucose from the liver, and are a major component of human skin oils (Wikipedia). De novo biosynthesis of triglycerides is also known as the phosphatidic acid pathway, and it is mainly associated with the liver and adipose tissue. All membrane-localized enzymes are coloured dark green in the image. First, dihydroxyacetone phosphate (or glycerone phosphate) from glycolysis is used by the cytosolic enzyme glycerol-3-phosphate dehydrogenase [NAD(+)] to synthesize sn-glycerol 3-phosphate. Second, the mitochondrial outer membrane enzyme glycerol-3-phosphate acyltransferase esterifies an acyl-group to the sn-1 position of sn-glycerol 3-phosphate to form 1-acyl-sn-glycerol 3-phosphate (lysophosphatidic acid or LPA). The next three steps are localized to the endoplasmic reticulum membrane. The enzyme 1-acyl-sn-glycerol-3-phosphate acyltransferase converts LPA into phosphatidic acid (1,2-diacyl-sn-glycerol 3-phosphate) by esterifying an acyl-group to the sn-2 position of the glycerol backbone. Next, magnesium-dependent phosphatidate phosphatase catalyzes the conversion of phosphatidic acid into diacylglycerol. Last, the enzyme diacylglycerol O-acyltransferase synthesizes triacylglycerol from diacylglycerol and a fatty acyl-CoA.

Reactions:
1. NADH + Dihydroxyacetone phosphate + Hydrogen Ion => NAD + Glycerol 3-phosphate; catalysed by Glycerol-3-phosphate dehydrogenase [NAD(+)], cytoplasmic (GPD1)
2. Linoleoyl-CoA + Glycerol 3-phosphate => Coenzyme A + LPA(18:2(9Z,12Z)/0:0); catalysed by Dihydroxyacetone phosphate acyltransferase (GNPAT)
3. Transport: LPA(18:2(9Z,12Z)/0:0) [Mitochondrial Outer Membrane] => LPA(18:2(9Z,12Z)/0:0) [Endoplasmic Reticulum Membrane]
4. LPA(18:2(9Z,12Z)/0:0) + Dihomo-gamma-Linolenoyl-CoA => Coenzyme A + PA(18:2(9Z,12Z)/20:3(8Z,11Z,14Z)); catalysed by 1-acyl-sn-glycerol-3-phosphate acyltransferase alpha (AGPAT1)
5. Water + PA(18:2(9Z,12Z)/20:3(8Z,11Z,14Z)) => DG(18:2(9Z,12Z)/20:3(8Z,11Z,14Z)/0:0) + Phosphate; catalysed by Lipin 1 (LPIN1)
6. Nervonoyl-CoA + DG(18:2(9Z,12Z)/20:3(8Z,11Z,14Z)/0:0) => Coenzyme A + TG(18:2(9Z,12Z)/20:3(8Z,11Z,14Z)/24:1(15Z)); catalysed by Diacylglycerol O-acyltransferase 1 (DGAT1)

Linked pathways:
Glycolysis via Dihydroxyacetone phosphate

Proteins:
Glycerol-3-phosphate dehydrogenase [NAD(+)], cytoplasmic (GPD1, Q5EA88); Dihydroxyacetone phosphate acyltransferase (GNPAT, A4IF87); Lipin 1 (LPIN1, E1BPE8); Diacylglycerol O-acyltransferase 1 (DGAT1, Q8MK44); 1-acyl-sn-glycerol-3-phosphate acyltransferase alpha (AGPAT1, Q95JH2)

Metabolites:
Coenzyme A; DG(18:2(9Z,12Z)/20:3(8Z,11Z,14Z)/0:0); Dihomo-gamma-Linolenoyl-CoA; Dihydroxyacetone phosphate; Glycerol 3-phosphate; Hydrogen Ion; LPA(18:2(9Z,12Z)/0:0); Linoleoyl-CoA; NAD; NADH; Nervonoyl-CoA; PA(18:2(9Z,12Z)/20:3(8Z,11Z,14Z)); Phosphate; TG(18:2(9Z,12Z)/20:3(8Z,11Z,14Z)/24:1(15Z)); Water

Pathway: De Novo Triacylglycerol Biosynthesis TG(18:2(9Z,12Z)/20:3(8Z,11Z,14Z)/24:1(15Z)) (SMP0075532, PW076548)